1432052.0 (lanl/friendlyNets): biotin biosynthesis I
Organism: Eisenbergiella tayi
10 reactions and 8 genes.
The model file names no subsystems; reactions are grouped by the subsystem or pathway that their identifiers have in BiGG, VMH, KEGG or MetaCyc, so a group may be only a fragment of its pathway.

1. biotin synthase (rxn17731_c0), EC 2.8.1.6
   Dethiobiotin + 2 S-Adenosyl-L-methionine + L-Cysteine -> L-Alanine + 2 L-Methionine + BIOT + 2 5'-Deoxyadenosine  (cytosol)
   Genes: BLA28_RS27095 [WP_044966635.1]

2. rxn41452_c0, EC 2.1.1.197
   S-Adenosyl-L-methionine + Malonyl-acyl-carrierprotein- -> S-Adenosyl-homocysteine + Malonyl-acp-methyl-ester  (cytosol)

3. 3-oxo-glutaryl-[acp] methyl ester synthase (rxn47768_c0)
   Malonyl-acp-methyl-ester + Malonyl-acyl-carrierprotein- <-> CO2 + ACP + 3-Ketoglutaryl-ACP-methyl-ester  (cytosol)
   Genes: WP_044966701.1

4. 3-oxo-glutaryl-[acp] methyl ester reductase (rxn21857_c0), EC 1.1.1.100
   3-Ketoglutaryl-ACP-methyl-ester + NADPH + H+ <-> 3-Hydroxyglutaryl-ACP-methyl-ester + NADP  (cytosol)
   Genes: fabG [WP_044966700.1]

5. RXN-11477 (rxn21858_c0), EC 4.2.1.59
   3-Hydroxyglutaryl-ACP-methyl-ester -> Enoylglutaryl-ACP-methyl-esters + H2O  (cytosol)
   Genes: WP_069155064.1

6. RXN-11478 (rxn21859_c0), EC 1.3.1.10
   NADPH + H+ + Enoylglutaryl-ACP-methyl-esters -> Glutaryl-ACP-methyl-esters + NADP  (cytosol)

7. RXN-11479 (rxn21860_c0), EC 2.3.1.41
   Malonyl-acyl-carrierprotein- + Glutaryl-ACP-methyl-esters -> CO2 + ACP + 3-Ketopimeloyl-ACP-methyl-esters  (cytosol)

8. 3-oxo-pimeloyl-[acp] methyl ester reductase (rxn21861_c0), EC 1.1.1.100
   3-Ketopimeloyl-ACP-methyl-esters + NADPH + H+ <-> NADP + 3-hydroxypimeloyl-ACP-methyl-esters  (cytosol)
   Genes: WP_069411333.1 or WP_069153647.1 or WP_050018788.1 or WP_069154617.1 or fabG [WP_044966700.1]

9. RXN-11481 (rxn21862_c0), EC 4.2.1.59
   3-hydroxypimeloyl-ACP-methyl-esters -> Enoylpimeloyl-ACP-methyl-esters + H2O  (cytosol)
   Genes: WP_069155064.1

10. RXN-11482 (rxn21863_c0), EC 1.3.1.10
   NADPH + H+ + Enoylpimeloyl-ACP-methyl-esters -> NADP + O-[S-(6-methoxycarbonylhexanoyl)pantetheine-4'-phosphoryl]-L-serine(1-) residue  (cytosol)

Genes: fabG, WP_069155064.1, WP_044966701.1, WP_069411333.1, WP_069153647.1, WP_050018788.1, WP_069154617.1, BLA28_RS27095